# Flagellar assembly - Rhodoferax sp. AJA081-3
KEGG pathway rhoa02040
Organism: Rhodoferax sp. AJA081-3 (Prokaryotes > Bacteria > Betaproteobacteria > Rhodoferax)
The steps and any description are KEGG's general ones. This genome's genes are matched to them by orthology.
Class: Cellular Processes > Cell motility

## Genes
  fliE (HZ993_10830): flagellar hook-basal body complex protein FliE [K02408]
  fliF (HZ993_10825): flagellar M-ring protein FliF [K02409]
  fliG (HZ993_10820): flagellar motor switch protein FliG [K02410]
  HZ993_10815: flagellar assembly protein FliH [K02411]
  fliI (HZ993_10810): flagellar protein export ATPase FliI [K02412; EC 7.4.2.8]
  HZ993_10805: flagellar FliJ family protein [K02413]
  HZ993_10800: flagellar hook-length control protein FliK [K02414]
  HZ993_10795: flagellar basal body-associated FliL family protein [K02415]
  fliM (HZ993_10790): flagellar motor switch protein FliM [K02416]
  fliN (HZ993_10785): flagellar motor switch protein FliN [K02417]
  HZ993_10780: flagellar biosynthetic protein FliO [K02418]
  fliP (HZ993_10775): flagellar type III secretion system pore protein FliP [K02419]
  fliQ (HZ993_10770): flagellar biosynthesis protein FliQ [K02420]
  fliR (HZ993_10765): flagellar biosynthetic protein FliR [K02421]
  flhA (HZ993_11000): flagellar biosynthesis protein FlhA [K02400]
  HZ993_10995: EscU/YscU/HrcU family type III secretion system export apparatus switch protein [K02401]
  flgA (HZ993_11030): flagellar basal body P-ring formation protein FlgA [K02386]
  flgB (HZ993_11035): flagellar basal body rod protein FlgB [K02387]
  flgC (HZ993_11040): flagellar basal body rod protein FlgC [K02388]
  HZ993_11045: flagellar hook assembly protein FlgD [K02389]
  flgE (HZ993_11050): flagellar hook protein FlgE [K02390]
  HZ993_11055: flagellar basal body rod protein FlgF [K02391]
  flgG (HZ993_11060): flagellar basal-body rod protein FlgG [K02392]
  HZ993_11065: flagellar basal body L-ring protein FlgH [K02393]
  HZ993_11070: flagellar basal body P-ring protein FlgI [K02394]
  flgJ (HZ993_11075): flagellar assembly peptidoglycan hydrolase FlgJ [K02395]
  flgK (HZ993_11080): flagellar hook-associated protein FlgK [K02396]
  flgL (HZ993_11085): flagellar hook-associated protein FlgL [K02397]
  HZ993_10960: flagellin FliC [K02406]
  HZ993_10965: flagellin FliC [K02406]
  fliD (HZ993_10955): flagellar filament capping protein FliD [K02407]
  fliS (HZ993_10935): flagellar export chaperone FliS [K02422]
  HZ993_10930: flagellar protein FliT [K02423]
  motA (HZ993_10980): flagellar motor stator protein MotA [K02556]
  motB (HZ993_10985): flagellar motor protein MotB [K02557]
  flgM (HZ993_11025): flagellar biosynthesis anti-sigma factor FlgM [K02398]
  rpoD (HZ993_06505): RNA polymerase sigma factor RpoD [K03086]
  flhD (HZ993_10970): flagellar transcriptional regulator FlhD [K02403]
  flhC (HZ993_10975): flagellar transcriptional regulator FlhC [K02402]
  rpoN (HZ993_11525): RNA polymerase factor sigma-54 [K03092]
  HZ993_11015: RNA polymerase sigma factor FliA [K02405]
